One subsystem of Lactobacillus casei DSM 20011 = JCM 1134 (Tjmoutinho/Lactobacillus), a genome-scale metabolic model of Lacticaseibacillus casei DSM 20011 = JCM 1134 = ATCC 393: 3 reactions and 1 gene.
The model file names no subsystems; reactions are grouped by the subsystem or pathway that their identifiers have in BiGG, VMH, KEGG or MetaCyc, so a group may be only a fragment of its pathway.

- H2O + NAD + Geranial <-> NADH + 2 H+ + Geranic acid in the cytosol. rxn07875 (EC 1.2.1.-, 1.2.1.86), encoded by 1423732_._4_._peg_._1925.
- H2O + NAD + (R)-(+)-Citronellal <-> NADH + 2 H+ + Citronellate in the cytosol. rxn07876 (EC 1.2.1.-), encoded by 1423732_._4_._peg_._1925.
- H2O + NAD + (S)-(-)-Citronellal <-> NADH + 2 H+ + Citronellate in the cytosol. rxn07885 (EC 1.2.1.-), encoded by 1423732_._4_._peg_._1925.

Subsystem: Geraniol degradation